A KEGG organism pathway
Organism: Rhizorhabdus dicambivorans (Prokaryotes > Bacteria > Alphaproteobacteria > Rhizorhabdus) (part 3 of 9)
The steps and any description are KEGG's general ones. This genome's genes are matched to them by orthology.

Reaction sequence 24
(1) L-Aspartate <=> Iminoaspartate. L-Aspartate + Oxygen <=> Iminoaspartate + Hydrogen peroxide (R00481, EC 1.4.3.16). Catalysed by L-aspartate oxidase: CMV14_04845.
(2) Iminoaspartate <=> Quinolinate. Quinolinate + 2 H2O + Orthophosphate <=> Iminoaspartate + Glycerone phosphate (R04292, EC 2.5.1.72). Catalysed by quinolinate synthase: CMV14_16945.
(3) Quinolinate <=> Nicotinate D-ribonucleotide. Nicotinate D-ribonucleotide + Diphosphate + CO2 <=> Quinolinate + 5-Phospho-alpha-D-ribose 1-diphosphate (R03348, EC 2.4.2.19). Catalysed by nicotinate-nucleotide pyrophosphorylase (carboxylating): nadC (CMV14_16940).
(4) Nicotinate D-ribonucleotide <=> Deamino-NAD+. ATP + Nicotinate D-ribonucleotide <=> Diphosphate + Deamino-NAD+ (R03005, EC 2.7.7.18). Catalysed by nicotinate-nucleotide adenylyltransferase: CMV14_03395.
(5) Deamino-NAD+ <=> NAD+. ATP + Deamino-NAD+ + L-Glutamine + H2O <=> AMP + Diphosphate + NAD+ + L-Glutamate (R00257, EC 6.3.5.1). Catalysed by NAD+ synthase (glutamine-hydrolysing): CMV14_03150.

Reaction sequence 25
(1) D-Fructose 6-phosphate + D-Glyceraldehyde 3-phosphate <=> D-Erythrose 4-phosphate + D-Xylulose 5-phosphate (R01067, EC 2.2.1.1). Catalysed by transketolase: tkt (CMV14_02745).
(2) D-Erythrose 4-phosphate + D-Fructose 6-phosphate <=> Sedoheptulose 7-phosphate + D-Glyceraldehyde 3-phosphate. Sedoheptulose 7-phosphate + D-Glyceraldehyde 3-phosphate <=> D-Erythrose 4-phosphate + D-Fructose 6-phosphate (R08575, EC 2.2.1.2). Catalysed by transaldolase: fsa (CMV14_14100).
(3) Sedoheptulose 7-phosphate + D-Glyceraldehyde 3-phosphate <=> D-Ribose 5-phosphate + D-Xylulose 5-phosphate (R01641, EC 2.2.1.1). Catalysed by transketolase: tkt.
(4) D-Xylulose 5-phosphate <=> D-Ribulose 5-phosphate. D-Ribulose 5-phosphate <=> D-Xylulose 5-phosphate (R01529, EC 5.1.3.1). Catalysed by ribulose-phosphate 3-epimerase: CMV14_04765.
(5) D-Ribulose 5-phosphate <=> D-Ribose 5-phosphate. D-Ribose 5-phosphate <=> D-Ribulose 5-phosphate (R01056, EC 5.3.1.6). Catalysed by ribose 5-phosphate isomerase B: rpiB (CMV14_09185).

Reaction sequence 26
(1) Pantothenate <=> D-4'-Phosphopantothenate. ATP + Pantothenate <=> ADP + D-4'-Phosphopantothenate (R03018, EC 2.7.1.33). Catalysed by type III pantothenate kinase: CMV14_00905.
(2) D-4'-Phosphopantothenate <=> (R)-4'-Phosphopantothenoyl-L-cysteine. CTP + D-4'-Phosphopantothenate + L-Cysteine <=> CMP + Diphosphate + (R)-4'-Phosphopantothenoyl-L-cysteine (R04231, EC 6.3.2.5). Catalysed by phosphopantothenoylcysteine decarboxylase / phosphopantothenate---cysteine ligase: coaBC (CMV14_11000).
(3) (R)-4'-Phosphopantothenoyl-L-cysteine <=> Pantetheine 4'-phosphate. (R)-4'-Phosphopantothenoyl-L-cysteine <=> Pantetheine 4'-phosphate + CO2 (R03269, EC 4.1.1.36). Catalysed by phosphopantothenoylcysteine decarboxylase / phosphopantothenate---cysteine ligase: coaBC.
(4) Pantetheine 4'-phosphate <=> Dephospho-CoA. ATP + Pantetheine 4'-phosphate <=> Diphosphate + Dephospho-CoA (R03035, EC 2.7.7.3). Catalysed by pantetheine-phosphate adenylyltransferase: CMV14_11130.
(5) Dephospho-CoA <=> CoA. ATP + Dephospho-CoA <=> ADP + CoA (R00130, EC 2.7.1.24). Catalysed by dephospho-CoA kinase: CMV14_01725.

Reaction sequence 27
(1) Pimeloyl-[acyl-carrier protein] <=> 8-Amino-7-oxononanoate. Pimeloyl-[acyl-carrier protein] + L-Alanine <=> 8-Amino-7-oxononanoate + Acyl-carrier protein + CO2 (R10124, EC 2.3.1.47). Catalysed by 8-amino-7-oxononanoate synthase: CMV14_08690.
(2) New starting compound: Pimeloyl-CoA <=> 8-Amino-7-oxononanoate. Pimeloyl-CoA + L-Alanine <=> 8-Amino-7-oxononanoate + CoA + CO2 (R03210, EC 2.3.1.47). Catalysed by 8-amino-7-oxononanoate synthase: CMV14_08690.
(3) 8-Amino-7-oxononanoate <=> 7,8-Diaminononanoate. S-Adenosyl-L-methionine + 8-Amino-7-oxononanoate <=> S-Adenosyl-4-methylthio-2-oxobutanoate + 7,8-Diaminononanoate (R03231, EC 2.6.1.62). Catalysed by adenosylmethionine---8-amino-7-oxononanoate aminotransferase: CMV14_08680.
(4) 7,8-Diaminononanoate <=> Dethiobiotin. ATP + 7,8-Diaminononanoate + CO2 <=> ADP + Orthophosphate + Dethiobiotin (R03182, EC 6.3.3.3). Catalysed by dethiobiotin synthetase: CMV14_08685.
(5) Dethiobiotin <=> Biotin. Dethiobiotin + Sulfur donor + 2 S-Adenosyl-L-methionine + 2 e- + 2 H+ <=> Biotin + 2 L-Methionine + 2 5'-Deoxyadenosine (R01078, EC 2.8.1.6). Catalysed by biotin synthase: bioB (CMV14_01105).

Reaction sequence 28
(1) GTP <=> (8S)-3',8-Cyclo-7,8-dihydroguanosine 5'-triphosphate. GTP + S-Adenosyl-L-methionine + Reduced acceptor <=> (8S)-3',8-Cyclo-7,8-dihydroguanosine 5'-triphosphate + 5'-Deoxyadenosine + L-Methionine + Acceptor (R09394, EC 4.1.99.22). Catalysed by GTP 3',8-cyclase: moaA (CMV14_05410).
(2) (8S)-3',8-Cyclo-7,8-dihydroguanosine 5'-triphosphate <=> Precursor Z. (8S)-3',8-Cyclo-7,8-dihydroguanosine 5'-triphosphate + H2O <=> Precursor Z + Diphosphate (R11372, EC 4.6.1.17). Catalysed by cyclic pyranopterin monophosphate synthase: moaC (CMV14_00435).
(3) Precursor Z <=> Molybdopterin. Precursor Z + 2 Thiocarboxy-[sulfur-carrier protein] <=> Molybdopterin + 2 Sulfur-carrier protein (R09395, EC 2.8.1.12). Catalysed by molybdopterin synthase catalytic subunit: CMV14_04720.
(4) Molybdopterin <=> Adenylated molybdopterin. ATP + Molybdopterin <=> Diphosphate + Adenylated molybdopterin (R09726, EC 2.7.7.75). Catalysed by molybdopterin adenylyltransferase: moaB (CMV14_06640).
(5) Adenylated molybdopterin <=> Molybdoenzyme molybdenum cofactor. Adenylated molybdopterin + Molybdate <=> Molybdoenzyme molybdenum cofactor + AMP + H2O (R09735, EC 2.10.1.1). Catalysed by molybdopterin molybdotransferase: CMV14_00440.

Reaction sequence 29
(1) IMP <=> N6-(1,2-Dicarboxyethyl)-AMP. GTP + IMP + L-Aspartate <=> GDP + Orthophosphate + N6-(1,2-Dicarboxyethyl)-AMP (R01135, EC 6.3.4.4). Catalysed by adenylosuccinate synthase: CMV14_17110.
(2) N6-(1,2-Dicarboxyethyl)-AMP <=> AMP. N6-(1,2-Dicarboxyethyl)-AMP <=> Fumarate + AMP (R01083, EC 4.3.2.2). Catalysed by adenylosuccinate lyase: CMV14_18400.
(3) AMP <=> ADP. ATP + AMP <=> 2 ADP (R00127, EC 2.7.4.3). Catalysed by adenylate kinase: CMV14_08080.
(4) ADP <=> ATP. ATP + NDP <=> ADP + Nucleoside triphosphate (R00331, EC 2.7.4.6). Catalysed by nucleoside-diphosphate kinase: CMV14_11165.

Reaction sequence 30
(1) beta-D-Glucose 6-phosphate <=> D-Glucono-1,5-lactone 6-phosphate. beta-D-Glucose 6-phosphate + NADP+ <=> D-Glucono-1,5-lactone 6-phosphate + NADPH + H+ (R02736, EC 1.1.1.363, 1.1.1.49). Catalysed by glucose-6-phosphate 1-dehydrogenase: zwf (CMV14_01065).
(2) D-Glucono-1,5-lactone 6-phosphate <=> 6-Phospho-D-gluconate. D-Glucono-1,5-lactone 6-phosphate + H2O <=> 6-Phospho-D-gluconate (R02035, EC 3.1.1.31). Catalysed by 6-phosphogluconolactonase: pgl (CMV14_01070).
(3) 6-Phospho-D-gluconate <=> 2-Dehydro-3-deoxy-6-phospho-D-gluconate. 6-Phospho-D-gluconate <=> 2-Dehydro-3-deoxy-6-phospho-D-gluconate + H2O (R02036, EC 4.2.1.12). Catalysed by phosphogluconate dehydratase: CMV14_01075.
(4) 2-Dehydro-3-deoxy-6-phospho-D-gluconate <=> D-Glyceraldehyde 3-phosphate + Pyruvate (R05605, EC 4.1.2.14). Catalysed by 2-dehydro-3-deoxyphosphogluconate aldolase / (4S)-4-hydroxy-2-oxoglutarate aldolase: CMV14_01085.

Reaction sequence 31
(1) Sulfate <=> Adenylyl sulfate. ATP + Sulfate <=> Diphosphate + Adenylyl sulfate (R00529, EC 2.7.7.4). Catalysed by bifunctional enzyme CysN/CysC: CMV14_05865, CMV14_17175; sulfate adenylyltransferase subunit 2: CMV14_05870, CMV14_17180.
(2) Adenylyl sulfate <=> 3'-Phosphoadenylyl sulfate. ATP + Adenylyl sulfate <=> ADP + 3'-Phosphoadenylyl sulfate (R00509, EC 2.7.1.25). Catalysed by bifunctional enzyme CysN/CysC: CMV14_05865, CMV14_17175.
(3) 3'-Phosphoadenylyl sulfate <=> Sulfite. Thioredoxin + 3'-Phosphoadenylyl sulfate <=> Thioredoxin disulfide + Sulfite + Adenosine 3',5'-bisphosphate (R02021, EC 1.8.4.8). Catalysed by phosphoadenosine phosphosulfate reductase: CMV14_06490.
(4) Sulfite <=> Hydrogen sulfide. Hydrogen sulfide + 3 NADP+ + 3 H2O <=> Sulfite + 3 NADPH + 3 H+ (R00858, EC 1.8.1.2). Catalysed by sulfite reductase (NADPH) flavoprotein alpha-component: CMV14_15395; sulfite reductase (NADPH) hemoprotein beta-component: CMV14_06500.

Reaction sequence 32
(1) Glycine + Lipoylprotein <=> [Protein]-S8-aminomethyldihydrolipoyllysine + CO2 (R03425, EC 1.4.4.2). Catalysed by glycine cleavage system P protein (glycine dehydrogenase) subunit 1: CMV14_03035; glycine cleavage system P protein (glycine dehydrogenase) subunit 2: CMV14_03030.
(2) [Protein]-S8-aminomethyldihydrolipoyllysine + Tetrahydrofolate <=> Dihydrolipoylprotein + 5,10-Methylenetetrahydrofolate + Ammonia (R04125, EC 2.1.2.10). Catalysed by glycine cleavage system T protein (aminomethyltransferase): CMV14_03045.
(3) Dihydrolipoylprotein <=> Lipoylprotein. Dihydrolipoylprotein + NAD+ <=> Lipoylprotein + NADH + H+ (R03815, EC 1.8.1.4). Catalysed by dihydrolipoyl dehydrogenase: lpdA.
(4) From the substrate of step 2: Glycine + Tetrahydrofolate <=> Ammonia + 5,10-Methylenetetrahydrofolate. Glycine + Tetrahydrofolate + NAD+ <=> 5,10-Methylenetetrahydrofolate + Ammonia + CO2 + NADH + H+ (R01221, EC 1.4.1.27). Catalysed by glycine cleavage system P protein (glycine dehydrogenase) subunit 1: CMV14_03035; glycine cleavage system P protein (glycine dehydrogenase) subunit 2: CMV14_03030; dihydrolipoyl dehydrogenase: lpdA; glycine cleavage system T protein (aminomethyltransferase): CMV14_03045; glycine cleavage system H protein: gcvH (CMV14_03040).

Reaction sequence 33
(1) 3-Methyl-2-oxobutanoic acid + Acetyl-CoA <=> alpha-Isopropylmalate. alpha-Isopropylmalate + CoA <=> Acetyl-CoA + 3-Methyl-2-oxobutanoic acid + H2O (R01213, EC 2.3.3.13). Catalysed by 2-isopropylmalate synthase: CMV14_12190.
(2) alpha-Isopropylmalate => (2R,3S)-3-Isopropylmalate. alpha-Isopropylmalate <=> 2-Isopropylmaleate + H2O (R03968, EC 4.2.1.33). Catalysed by 3-isopropylmalate/(R)-2-methylmalate dehydratase large subunit: CMV14_16700, leuC (CMV14_16990); 3-isopropylmalate/(R)-2-methylmalate dehydratase small subunit: CMV14_16695, leuD (CMV14_16980). Then: (2R,3S)-3-Isopropylmalate <=> 2-Isopropylmaleate + H2O (R04001, EC 4.2.1.33). Catalysed by 3-isopropylmalate/(R)-2-methylmalate dehydratase large subunit: CMV14_16700, leuC; 3-isopropylmalate/(R)-2-methylmalate dehydratase small subunit: CMV14_16695, leuD.
(3) (2R,3S)-3-Isopropylmalate <=> 4-Methyl-2-oxopentanoate. (2R,3S)-3-Isopropylmalate + NAD+ <=> (2S)-2-Isopropyl-3-oxosuccinate + NADH + H+ (R04426, EC 1.1.1.85). Catalysed by 3-isopropylmalate dehydrogenase: leuB (CMV14_17740). Then: 4-Methyl-2-oxopentanoate + CO2 <=> (2S)-2-Isopropyl-3-oxosuccinate (R01652). Non-enzymatic.

Reaction sequence 34 (genes listed for only part of it)
(1) Acetyl-CoA <=> Malonyl-CoA. ATP + Acetyl-CoA + HCO3- <=> ADP + Orthophosphate + Malonyl-CoA (R00742, EC 6.4.1.2). Catalysed by acetyl-CoA carboxylase, biotin carboxylase subunit: accC (CMV14_17040); acetyl-CoA carboxylase carboxyl transferase subunit alpha: CMV14_11865; acetyl-CoA carboxylase carboxyl transferase subunit beta: CMV14_01380; acetyl-CoA carboxylase biotin carboxyl carrier protein: accB (CMV14_17035).
(2) Malonyl-CoA <=> Malonyl-[acyl-carrier protein]. Malonyl-CoA + Acyl-carrier protein <=> CoA + Malonyl-[acyl-carrier protein] (R01626, EC 2.3.1.39). Catalysed by [acyl-carrier-protein] S-malonyltransferase: fabD (CMV14_11440).
(3) From the substrate of step 1: Acetyl-CoA <=> Acetyl-[acyl-carrier protein]. Reaction R01624. No gene is listed for this step.
(4) Acetyl-[acyl-carrier protein] + Malonyl-[acyl-carrier protein] <=> Acetoacetyl-[acp]. Reaction R04355 (fabF), as in step 1 of reaction sequence 1.
  Alternative to steps 3-4: Acetyl-CoA + Malonyl-[acyl-carrier protein] <=> Acetoacetyl-[acp]. Acetyl-CoA + Malonyl-[acyl-carrier protein] <=> Acetoacetyl-[acp] + CoA + CO2 (R10707, EC 2.3.1.180). Catalysed by 3-oxoacyl-[acyl-carrier-protein] synthase III: CMV14_21635.

Reaction sequence 35 (genes listed for only part of it)
(1) D-Glucose 1-phosphate <=> UDP-glucose. UTP + D-Glucose 1-phosphate <=> Diphosphate + UDP-glucose (R00289, EC 2.7.7.9). Catalysed by UTP--glucose-1-phosphate uridylyltransferase: galU (CMV14_01885).
(2) UDP-glucose <=> Amylose. Reaction R00292. No gene is listed for this step.
(3) From the substrate of step 1: D-Glucose 1-phosphate <=> ADP-glucose. ATP + D-Glucose 1-phosphate <=> Diphosphate + ADP-glucose (R00948, EC 2.7.7.27). Catalysed by glucose-1-phosphate adenylyltransferase: glgC (CMV14_12325).
(4) ADP-glucose <=> Amylose. ADP-glucose + Amylose <=> ADP + Amylose (R02421, EC 2.4.1.21). Catalysed by starch synthase: CMV14_12320.
(5) Amylose <=> Starch (R02110, EC 2.4.1.18). Catalysed by 1,4-alpha-glucan branching enzyme: CMV14_12330.

Reaction sequence 36
(1) Octanoyl-[acp] <=> [Lipoyl-carrier protein E2]-N6-octanoyl-L-lysine. Octanoyl-[acp] + Lipoyl-carrier protein E2 <=> [Lipoyl-carrier protein E2]-N6-octanoyl-L-lysine + Acyl-carrier protein (R12427, EC 2.3.1.181). Catalysed by lipoyl(octanoyl) transferase: CMV14_07755.
(2) [Lipoyl-carrier protein E2]-N6-octanoyl-L-lysine <=> Enzyme N6-(dihydrolipoyl)lysine. [Lipoyl-carrier protein E2]-N6-octanoyl-L-lysine + [Fe-S] cluster scaffold protein carrying a [4Fe-4S]2+ cluster + 2 S-Adenosyl-L-methionine + 2 Reduced [2Fe-2S] ferredoxin + 8 H+ <=> Enzyme N6-(dihydrolipoyl)lysine + [Fe-S] cluster scaffold protein + 2 Hydrogen sulfide + 4 Fe2+ + 2 L-Methionine + 2 5'-Deoxyadenosine + 2 Oxidized [2Fe-2S] ferredoxin (R12423, EC 2.8.1.8). Catalysed by lipoyl synthase: lipA (CMV14_13965).
(3) From the substrate of step 1: Octanoyl-[acp] <=> [Glycine cleavage system H]-N6-octanoyl-L-lysine. Octanoyl-[acp] + Glycine cleavage system H <=> [Glycine cleavage system H]-N6-octanoyl-L-lysine + Acyl-carrier protein (R12428, EC 2.3.1.181). Catalysed by lipoyl(octanoyl) transferase: CMV14_07755.
(4) [Glycine cleavage system H]-N6-octanoyl-L-lysine <=> Dihydrolipoylprotein. [Glycine cleavage system H]-N6-octanoyl-L-lysine + [Fe-S] cluster scaffold protein carrying a [4Fe-4S]2+ cluster + 2 S-Adenosyl-L-methionine + 2 Reduced [2Fe-2S] ferredoxin + 8 H+ <=> Dihydrolipoylprotein + [Fe-S] cluster scaffold protein + 2 Hydrogen sulfide + 4 Fe2+ + 2 L-Methionine + 2 5'-Deoxyadenosine + 2 Oxidized [2Fe-2S] ferredoxin (R12424, EC 2.8.1.8). Catalysed by lipoyl synthase: lipA.

Reaction sequence 37
(1) UDP-N-acetyl-alpha-D-glucosamine <=> UDP-N-acetyl-2-amino-2-deoxy-D-glucuronate. UDP-N-acetyl-alpha-D-glucosamine + 2 NAD+ + H2O <=> UDP-N-acetyl-2-amino-2-deoxy-D-glucuronate + 2 NADH + 2 H+ (R00421, EC 1.1.1.136). Catalysed by UDP-N-acetyl-D-glucosamine/UDP-N-acetyl-D-galactosamine dehydrogenase: CMV14_09030.
(2) UDP-N-acetyl-2-amino-2-deoxy-D-glucuronate <=> UDP-N-acetyl-D-galactosaminuronic acid (R08706, EC 5.1.3.45). Catalysed by UDP-N-acetylglucosamine/UDP-N-acetyl-alpha-D-glucosaminouronate 4-epimerase: CMV14_09025.
(3) From the substrate of step 1: UDP-N-acetyl-alpha-D-glucosamine <=> UDP-N-acetyl-D-galactosamine (R00418, EC 5.1.3.7). Catalysed by UDP-N-acetylglucosamine/UDP-N-acetyl-alpha-D-glucosaminouronate 4-epimerase: CMV14_09025.
(4) UDP-N-acetyl-D-galactosamine <=> UDP-N-acetyl-D-galactosaminuronic acid. UDP-N-acetyl-D-galactosamine + 2 NAD+ + H2O <=> UDP-N-acetyl-D-galactosaminuronic acid + 2 NADH + 2 H+ (R06894, EC 1.1.1.-). Catalysed by UDP-N-acetyl-D-glucosamine/UDP-N-acetyl-D-galactosamine dehydrogenase: CMV14_09030.

Reaction sequence 38
(1) 3-Phospho-D-glycerate <=> 3-Phosphonooxypyruvate. 3-Phospho-D-glycerate + NAD+ <=> 3-Phosphonooxypyruvate + NADH + H+ (R01513, EC 1.1.1.95). Catalysed by D-3-phosphoglycerate dehydrogenase / 2-oxoglutarate reductase: CMV14_17095.
(2) 3-Phosphonooxypyruvate <=> O-Phospho-L-serine. O-Phospho-L-serine + 2-Oxoglutarate <=> 3-Phosphonooxypyruvate + L-Glutamate (R04173, EC 2.6.1.52). Catalysed by phosphoserine aminotransferase: CMV14_17090.
(3) O-Phospho-L-serine <=> L-Serine. O-Phospho-L-serine + H2O <=> L-Serine + Orthophosphate (R00582, EC 3.1.3.3). Catalysed by phosphoserine phosphatase: serB (CMV14_11925).

Reaction sequence 39
(1) Chorismate <=> Prephenate (R01715, EC 5.4.99.5). Catalysed by chorismate mutase: CMV14_21945.
(2) Prephenate <=> Phenylpyruvate. Prephenate <=> Phenylpyruvate + H2O + CO2 (R01373, EC 4.2.1.51). Catalysed by prephenate dehydratase: CMV14_17080.
(3) Phenylpyruvate <=> L-Phenylalanine. L-Phenylalanine + 2-Oxoglutarate <=> Phenylpyruvate + L-Glutamate (R00694, EC 2.6.1.1, 2.6.1.57, 2.6.1.9). Catalysed by aspartate aminotransferase: CMV14_20840, CMV14_21665; histidinol-phosphate aminotransferase: CMV14_00875; aromatic-amino-acid transaminase: CMV14_09725.

Reaction sequence 40
(1) Chorismate <=> Prephenate. Reaction R01715 (CMV14_21945), as in step 1 of reaction sequence 39.
(2) Prephenate <=> L-Arogenate. Oxaloacetate + L-Arogenate <=> L-Aspartate + Prephenate (R01731, EC 2.6.1.57). Catalysed by aromatic-amino-acid transaminase: CMV14_09725.
(3) L-Arogenate <=> L-Tyrosine. L-Arogenate + NAD+ <=> L-Tyrosine + CO2 + NADH + H+ (R00732, EC 1.3.1.43). Catalysed by cyclohexadieny/prephenate dehydrogenase: CMV14_00870.

Reaction sequence 41
(1) L-Glutamate <=> L-Glutamyl 5-phosphate. ATP + L-Glutamate <=> ADP + L-Glutamyl 5-phosphate (R00239, EC 2.7.2.11). Catalysed by glutamate 5-kinase: CMV14_21445.
(2) L-Glutamyl 5-phosphate <=> L-Glutamate 5-semialdehyde. L-Glutamate 5-semialdehyde + Orthophosphate + NADP+ <=> L-Glutamyl 5-phosphate + NADPH + H+ (R03313, EC 1.2.1.41). Catalysed by glutamate-5-semialdehyde dehydrogenase: CMV14_22025.
(3) L-Glutamate 5-semialdehyde <=> (S)-1-Pyrroline-5-carboxylate. L-Glutamate 5-semialdehyde <=> (S)-1-Pyrroline-5-carboxylate + H2O (R03314). Non-enzymatic.
(4) (S)-1-Pyrroline-5-carboxylate <=> L-Proline. L-Proline + NADP+ <=> (S)-1-Pyrroline-5-carboxylate + NADPH + H+ (R01251, EC 1.5.1.2). Catalysed by pyrroline-5-carboxylate reductase: proC (CMV14_18415).

Reaction sequence 42
(1) Propanoyl-CoA <=> (S)-Methylmalonyl-CoA. ATP + Propanoyl-CoA + HCO3- <=> ADP + Orthophosphate + (S)-Methylmalonyl-CoA (R01859, EC 6.4.1.3). Catalysed by propionyl-CoA carboxylase alpha subunit: CMV14_01100; propionyl-CoA carboxylase beta subunit: CMV14_01125.
(2) (S)-Methylmalonyl-CoA <=> (R)-Methylmalonyl-CoA. (R)-Methylmalonyl-CoA <=> (S)-Methylmalonyl-CoA (R02765, EC 5.1.99.1). Catalysed by methylmalonyl-CoA/ethylmalonyl-CoA epimerase: mce (CMV14_01115), CMV14_05495.
(3) (R)-Methylmalonyl-CoA <=> Succinyl-CoA (R00833, EC 5.4.99.2). Catalysed by methylmalonyl-CoA mutase: CMV14_01110.

Reaction sequence 43
(1) Nitrate <=> Nitrite. Nitrite + Acceptor + H2O <=> Nitrate + Reduced acceptor (R00798, EC 1.7.99.-). Catalysed by assimilatory nitrate reductase catalytic subunit: CMV14_09510.
(2) Nitrite <=> Ammonia. Ammonia + 3 NAD+ + 2 H2O <=> Nitrite + 3 NADH + 3 H+ (R00787, EC 1.7.1.4). Catalysed by nitrite reductase [NAD(P)H] small subunit: nirD (CMV14_09515); nitrite reductase [NAD(P)H] large subunit: CMV14_09520. Alternatively: Ammonia + 3 NADP+ + 2 H2O <=> Nitrite + 3 NADPH + 3 H+ (R00789, EC 1.7.1.4). Catalysed by nitrite reductase [NAD(P)H] small subunit: nirD; nitrite reductase [NAD(P)H] large subunit: CMV14_09520.

Reaction sequence 44
(1) Pyruvate + Thiamin diphosphate => 2-(alpha-Hydroxyethyl)thiamine diphosphate. Pyruvate + Thiamin diphosphate <=> 2-(alpha-Hydroxyethyl)thiamine diphosphate + CO2 (R00014, EC 1.2.4.1, 2.2.1.6). Catalysed by pyruvate dehydrogenase E1 component subunit alpha: pdhA (CMV14_08925); pyruvate dehydrogenase E1 component subunit beta: CMV14_08920; pyruvate dehydrogenase E1 component: CMV14_09570; acetolactate synthase I/II/III large subunit: CMV14_04995, CMV14_07060, CMV14_11915, CMV14_14050, CMV14_15860, ilvB, CMV14_19575; acetolactate synthase I/III small subunit: CMV14_11910.
(2) 2-(alpha-Hydroxyethyl)thiamine diphosphate + Enzyme N6-(lipoyl)lysine <=> [Dihydrolipoyllysine-residue acetyltransferase] S-acetyldihydrolipoyllysine + Thiamin diphosphate (R03270, EC 1.2.4.1). Catalysed by pyruvate dehydrogenase E1 component subunit alpha: pdhA; pyruvate dehydrogenase E1 component subunit beta: CMV14_08920; pyruvate dehydrogenase E1 component: CMV14_09570.
(3) [Dihydrolipoyllysine-residue acetyltransferase] S-acetyldihydrolipoyllysine => Acetyl-CoA + Enzyme N6-(dihydrolipoyl)lysine. Acetyl-CoA + Enzyme N6-(dihydrolipoyl)lysine <=> CoA + [Dihydrolipoyllysine-residue acetyltransferase] S-acetyldihydrolipoyllysine (R02569, EC 2.3.1.12). Catalysed by pyruvate dehydrogenase E2 component (dihydrolipoyllysine-residue acetyltransferase): CMV14_07905.
  Alternative to steps 1-3: Pyruvate <=> Acetyl-CoA. Pyruvate + CoA + NAD+ <=> Acetyl-CoA + CO2 + NADH + H+ (R00209, EC 1.2.1.104). Catalysed by pyruvate dehydrogenase E1 component subunit alpha: pdhA; pyruvate dehydrogenase E1 component subunit beta: CMV14_08920; pyruvate dehydrogenase E1 component: CMV14_09570; dihydrolipoyl dehydrogenase: lpdA; pyruvate dehydrogenase E2 component (dihydrolipoyllysine-residue acetyltransferase): CMV14_07905. Alternatively: 2 Reduced ferredoxin + Acetyl-CoA + CO2 + 2 H+ <=> 2 Oxidized ferredoxin + Pyruvate + CoA (R01196, EC 1.2.7.11). Catalysed by 2-oxoglutarate/2-oxoacid ferredoxin oxidoreductase subunit alpha: CMV14_00340; 2-oxoglutarate/2-oxoacid ferredoxin oxidoreductase subunit beta: CMV14_00335.
(4) Enzyme N6-(dihydrolipoyl)lysine <=> Enzyme N6-(lipoyl)lysine. Reaction R07618 (lpdA), as in step 6 of reaction sequence 3.

Reaction sequence 45
(1) Phosphatidylethanolamine <=> Phosphatidyl-N-methylethanolamine. S-Adenosyl-L-methionine + Phosphatidylethanolamine <=> S-Adenosyl-L-homocysteine + Phosphatidyl-N-methylethanolamine (R02056, EC 2.1.1.17). Catalysed by phosphatidylethanolamine/phosphatidyl-N-methylethanolamine N-methyltransferase: CMV14_03620.
(2) Phosphatidyl-N-methylethanolamine <=> Phosphatidyl-N-dimethylethanolamine. S-Adenosyl-L-methionine + Phosphatidyl-N-methylethanolamine <=> S-Adenosyl-L-homocysteine + Phosphatidyl-N-dimethylethanolamine (R03424, EC 2.1.1.71). Catalysed by phosphatidylethanolamine/phosphatidyl-N-methylethanolamine N-methyltransferase: CMV14_03620.
(3) Phosphatidyl-N-dimethylethanolamine <=> Phosphatidylcholine. S-Adenosyl-L-methionine + Phosphatidyl-N-dimethylethanolamine <=> S-Adenosyl-L-homocysteine + Phosphatidylcholine (R01320, EC 2.1.1.71). Catalysed by phosphatidylethanolamine/phosphatidyl-N-methylethanolamine N-methyltransferase: CMV14_03620.

Reaction sequence 46
(1) Phosphatidate <=> CDP-diacylglycerol. CTP + Phosphatidate <=> Diphosphate + CDP-diacylglycerol (R01799, EC 2.7.7.41). Catalysed by phosphatidate cytidylyltransferase: CMV14_13430.
(2) CDP-diacylglycerol <=> Phosphatidylserine. CDP-diacylglycerol + L-Serine <=> CMP + Phosphatidylserine (R01800, EC 2.7.8.8). Catalysed by CDP-diacylglycerol---serine O-phosphatidyltransferase: CMV14_13465.
(3) Phosphatidylserine <=> Phosphatidylethanolamine. Phosphatidylserine <=> Phosphatidylethanolamine + CO2 (R02055, EC 4.1.1.65). Catalysed by phosphatidylserine decarboxylase: CMV14_13470.

Reaction sequence 47
(1) Carbamoyl phosphate + L-Ornithine <=> L-Citrulline. Carbamoyl phosphate + L-Ornithine <=> Orthophosphate + L-Citrulline (R01398, EC 2.1.3.3). Catalysed by ornithine carbamoyltransferase: argF (CMV14_07710).
(2) L-Citrulline + L-Aspartate <=> N-(L-Arginino)succinate. ATP + L-Citrulline + L-Aspartate <=> AMP + Diphosphate + N-(L-Arginino)succinate (R01954, EC 6.3.4.5). Catalysed by argininosuccinate synthase: CMV14_02000.
(3) N-(L-Arginino)succinate <=> L-Arginine + Fumarate. N-(L-Arginino)succinate <=> Fumarate + L-Arginine (R01086, EC 4.3.2.1). Catalysed by argininosuccinate lyase: argH (CMV14_01900).

Reaction sequence 48
(1) D-Fructose 6-phosphate <=> D-Mannose 6-phosphate. D-Mannose 6-phosphate <=> D-Fructose 6-phosphate (R00772, EC 5.3.1.8). Catalysed by mannose-6-phosphate isomerase: CMV14_17715.
(2) D-Mannose 6-phosphate <=> D-Mannose 1-phosphate (R01818, EC 5.4.2.8). Catalysed by phosphomannomutase: CMV14_02055.
(3) D-Mannose 1-phosphate <=> GDP-mannose. GTP + D-Mannose 1-phosphate <=> Diphosphate + GDP-mannose (R00885, EC 2.7.7.13). Catalysed by mannose-1-phosphate guanylyltransferase: CMV14_21895.

Reaction sequence 49
(1) L-Serine <=> O-Acetyl-L-serine. L-Serine + Acetyl-CoA <=> O-Acetyl-L-serine + CoA (R00586, EC 2.3.1.30). Catalysed by serine O-acetyltransferase: CMV14_18525, CMV14_21745.
(2) O-Acetyl-L-serine + Hydrogen sulfide <=> L-Cysteine. O-Acetyl-L-serine + Hydrogen sulfide <=> L-Cysteine + Acetate (R00897, EC 2.5.1.47). Catalysed by cysteine synthase: cysK (CMV14_08990), CMV14_21140.

Reaction sequence 50
(1) L-Glutamate <=> gamma-L-Glutamyl-L-cysteine. ATP + L-Glutamate + L-Cysteine <=> ADP + Orthophosphate + gamma-L-Glutamyl-L-cysteine (R00894, EC 6.3.2.2). Catalysed by glutamate---cysteine ligase: CMV14_23390.
(2) gamma-L-Glutamyl-L-cysteine <=> Glutathione. ATP + gamma-L-Glutamyl-L-cysteine + Glycine <=> ADP + Orthophosphate + Glutathione (R00497, EC 6.3.2.3). Catalysed by glutathione synthase: CMV14_12130.

Reaction sequence 51
(1) Acetyl-CoA <=> Acetyl phosphate. Acetyl-CoA + Orthophosphate <=> CoA + Acetyl phosphate (R00230, EC 2.3.1.8). Catalysed by phosphate acetyltransferase: CMV14_18235, CMV14_25170.
(2) Acetyl phosphate <=> Acetate. ATP + Acetate <=> ADP + Acetyl phosphate (R00315, EC 2.7.2.1). Catalysed by acetate kinase: CMV14_18240, CMV14_25175.

Reaction sequence 52
(1) (S)-Malate <=> Pyruvate + CO2. (S)-Malate + NADP+ <=> Pyruvate + CO2 + NADPH + H+ (R00216, EC 1.1.1.40). Catalysed by malate dehydrogenase (oxaloacetate-decarboxylating)(NADP+): CMV14_01470.
(2) Pyruvate <=> Phosphoenolpyruvate. ATP + Pyruvate + Orthophosphate <=> AMP + Phosphoenolpyruvate + Diphosphate (R00206, EC 2.7.9.1). Catalysed by pyruvate, orthophosphate dikinase: CMV14_10925.

Reaction sequence 53
(1) L-Proline <=> (S)-1-Pyrroline-5-carboxylate. L-Proline + Quinone <=> (S)-1-Pyrroline-5-carboxylate + Hydroquinone (R01253, EC 1.5.5.2). Catalysed by RHH-type transcriptional regulator, proline utilization regulon repressor / proline dehydrogenase / delta 1-pyrroline-5-carboxylate dehydrogenase: CMV14_14980.
(2) (S)-1-Pyrroline-5-carboxylate <=> L-Glutamate 5-semialdehyde. L-Glutamate 5-semialdehyde <=> (S)-1-Pyrroline-5-carboxylate + H2O (R03314). Non-enzymatic.
(3) L-Glutamate 5-semialdehyde <=> L-Glutamate. L-Glutamate 5-semialdehyde + NADP+ + H2O <=> L-Glutamate + NADPH + H+ (R13148, EC 1.2.1.88). Catalysed by RHH-type transcriptional regulator, proline utilization regulon repressor / proline dehydrogenase / delta 1-pyrroline-5-carboxylate dehydrogenase: CMV14_14980.

Reaction sequence 54
(1) UDP-glucose <=> UDP-glucuronate. UDP-glucose + H2O + 2 NAD+ <=> UDP-glucuronate + 2 NADH + 2 H+ (R00286, EC 1.1.1.22). Catalysed by UDPglucose 6-dehydrogenase: CMV14_09445, CMV14_10620.
(2) UDP-glucuronate <=> UDP-D-galacturonate (R01385, EC 5.1.3.6). Catalysed by UDP-glucuronate 4-epimerase: CMV14_17405.

Reaction sequence 55
(1) UDP-glucose <=> UDP-alpha-D-galactose (R00291, EC 5.1.3.2). Catalysed by UDP-glucose 4-epimerase: galE (CMV14_01020), CMV14_06235, CMV14_16665.
(2) UDP-alpha-D-galactose <=> UDP-alpha-D-galactofuranose (R00505, EC 5.4.99.9). Catalysed by UDP-galactopyranose mutase: glf (CMV14_21500).

Reaction sequence 56
(1) Acetyl-CoA <=> Pyruvate. Reaction R01196 (CMV14_00340, CMV14_00335), as in the alternative to steps 1-3 of reaction sequence 44.
(2) Pyruvate <=> Phosphoenolpyruvate. ATP + Pyruvate + H2O <=> AMP + Phosphoenolpyruvate + Orthophosphate (R00199, EC 2.7.9.2). Catalysed by pyruvate, water dikinase: CMV14_05265. Alternatively: Reaction R00206 (CMV14_10925), as in step 2 of reaction sequence 52.
(3) Phosphoenolpyruvate <=> Oxaloacetate. Orthophosphate + Oxaloacetate <=> H2O + Phosphoenolpyruvate + CO2 (R00345, EC 4.1.1.31). Catalysed by phosphoenolpyruvate carboxylase: CMV14_02595.
  Alternative to steps 2-3: Pyruvate <=> Oxaloacetate. ATP + Pyruvate + HCO3- <=> ADP + Orthophosphate + Oxaloacetate (R00344, EC 6.4.1.1). Catalysed by pyruvate carboxylase: CMV14_11160.
(4) Oxaloacetate <=> (S)-Malate. Reaction R00342 (mdh), as in step 10 of reaction sequence 3.
(5) (S)-Malate <=> Fumarate. Reaction R01082 (CMV14_15205, fumC), as in step 9 of reaction sequence 3.
(6) Fumarate <=> Succinate. Reaction R02164 (CMV14_08345, CMV14_08400, sdhC, sdhD), as in step 8 of reaction sequence 3.
(7) Succinate <=> Succinyl-CoA. Reaction R00405 (CMV14_08435, CMV14_00575), as in step 7 of reaction sequence 3.
(8) Succinyl-CoA <=> 2-Oxoglutarate. Reaction R01197 (CMV14_00340, CMV14_00335), as in the alternative to steps 4-5 of reaction sequence 3.
(9) 2-Oxoglutarate <=> Isocitrate. Reaction R00267 (CMV14_13475), as in step 3 of reaction sequence 3.

This pathway is Metabolic pathways - Rhizorhabdus dicambivorans.
KEGG pathway rdi01100
